Metabolic pathways - Escherichia coli O111:H- 11128 (EHEC) (part 9 of 10)
KEGG pathway eoi01100
Organism: Escherichia coli O111:H- 11128 (EHEC) (Prokaryotes > Bacteria > Enterobacteria > Escherichia)
Genes are placed on KEGG's reference pathway by orthology. The organism may not use every step.

## Further reactions
Tyramine <=> 4-Hydroxyphenylacetaldehyde. Tyramine + H2O + Oxygen <=> 4-Hydroxyphenylacetaldehyde + Ammonia + Hydrogen peroxide (R02382, EC 1.4.3.21). Catalysed by primary-amine oxidase: tynA.
1,3-Diaminopropane <=> 3-Aminopropanal. 1,3-Diaminopropane + Oxygen + H2O <=> 3-Aminopropanal + Ammonia + Hydrogen peroxide (R03139, EC 1.4.3.21). Catalysed by primary-amine oxidase: tynA.
(S)-4-Hydroxymandelonitrile <=> Dhurrin. Dhurrin + H2O <=> (S)-4-Hydroxymandelonitrile + beta-D-Glucose (R10035, EC 3.2.1.21). Catalysed by beta-glucosidase: bglX.
3-Dehydrosphinganine <=> Oxidized ceramide. 3-Dehydrosphinganine + Acyl-CoA <=> Oxidized ceramide + CoA (R13552, EC 2.3.1.-). Catalysed by bacterial ceramide synthase: yghO (ECO111_3803).
Reduced FMN <=> FMN. Reduced FMN + NADP+ <=> FMN + NADPH + H+ (R05706, EC 1.5.1.38). Catalysed by FMN reductase: ssuE.
Reduced FMN <=> Prenylated FMNH2. Dimethylallyl phosphate + Reduced FMN <=> Prenylated FMNH2 + Orthophosphate (R11225, EC 2.5.1.129). Catalysed by flavin prenyltransferase: ubiX, ECO111_3463.
2-Hydroxyhepta-2,4-dienedioate <=> 2,4-Dihydroxyhept-2-enedioate. 2-Hydroxyhepta-2,4-dienedioate + H2O <=> 2,4-Dihydroxyhept-2-enedioate (R06897, EC 4.2.1.-). Catalysed by 2-oxo-hept-3-ene-1,7-dioate hydratase: hpaH (ECO111_5210).
2-Oxohept-3-enedioate <=> 2,4-Dihydroxyhept-2-enedioate. 2-Oxohept-3-enedioate + H2O <=> 2,4-Dihydroxyhept-2-enedioate (R04132, EC 4.2.1.-). Catalysed by 2-oxo-hept-3-ene-1,7-dioate hydratase: hpaH.
L-Ribulose 5-phosphate <=> L-Ribulose. ATP + L-Ribulose <=> ADP + L-Ribulose 5-phosphate (R02439, EC 2.7.1.16). Catalysed by L-ribulokinase: araB.
S-(Hydroxymethyl)glutathione <=> S-Formylglutathione. S-(Hydroxymethyl)glutathione + NAD+ <=> S-Formylglutathione + NADH + H+ (R06983, EC 1.1.1.284). Catalysed by S-(hydroxymethyl)glutathione dehydrogenase / alcohol dehydrogenase: frmA.
S-Formylglutathione <=> Formate. S-Formylglutathione + H2O <=> Formate + Glutathione (R00527, EC 3.1.2.12). Catalysed by S-formylglutathione hydrolase: frmB (ECO111_0391), yeiG (ECO111_2871).
Trimethylamine <=> Trimethylamine N-oxide. Trimethylamine + 2 Ferricytochrome c + H2O <=> Trimethylamine N-oxide + 2 Ferrocytochrome c + 2 H+ (R02560, EC 1.7.2.3). Catalysed by trimethylamine-N-oxide reductase (cytochrome c): torA (ECO111_1108); trimethylamine-N-oxide reductase (cytochrome c): torZ (ECO111_2458).
Molybdoenzyme molybdenum cofactor <=> Guanylyl molybdenum cofactor. Molybdoenzyme molybdenum cofactor + GTP <=> Guanylyl molybdenum cofactor + Diphosphate (R11581, EC 2.7.7.77). Catalysed by molybdenum cofactor guanylyltransferase: mobA (ECO111_4678).
Molybdoenzyme molybdenum cofactor <=> Cytidylyl molybdenum cofactor. Molybdoenzyme molybdenum cofactor + CTP <=> Cytidylyl molybdenum cofactor + Diphosphate (R11582, EC 2.7.7.76). Catalysed by molybdenum cofactor cytidylyltransferase: ygfJ (ECO111_3615).
Ureidoacrylate <=> Aminoacrylate. Ureidoacrylate + H2O <=> Aminoacrylate + Carbamate (R09980, EC 3.5.1.110). Catalysed by ureidoacrylate peracid hydrolase: ycdL.
Dopamine <=> 3,4-Dihydroxyphenylacetaldehyde. Dopamine + H2O + Oxygen <=> 3,4-Dihydroxyphenylacetaldehyde + Ammonia + Hydrogen peroxide (R04300, EC 1.4.3.21). Catalysed by primary-amine oxidase: tynA.
5-Oxoproline <=> L-Glutamate. ATP + 5-Oxoproline + 2 H2O <=> ADP + Orthophosphate + L-Glutamate (R00251, EC 3.5.2.9). Catalysed by 5-oxoprolinase (ATP-hydrolysing) subunit A: ybgL (ECO111_0730); 5-oxoprolinase (ATP-hydrolysing) subunit B: ybgJ (ECO111_0728); 5-oxoprolinase (ATP-hydrolysing) subunit C: ybgK (ECO111_0729).
Propanoate <=> Propanoyl-CoA. ATP + Propanoate + CoA <=> AMP + Diphosphate + Propanoyl-CoA (R00925, EC 6.2.1.1, 6.2.1.17). Catalysed by acetyl-CoA synthetase: acs; propionyl-CoA synthetase: prpE (ECO111_0372).
Propanoate <=> Propanoyl phosphate. ATP + Propanoate <=> ADP + Propanoyl phosphate (R01353, EC 2.7.2.1, 2.7.2.15). Catalysed by acetate kinase: ackA; propionate kinase: tdcD (ECO111_3939).
D-Galactosamine 6-phosphate <=> D-Tagatose 6-phosphate. D-Galactosamine 6-phosphate + H2O <=> D-Tagatose 6-phosphate + Ammonia (R08365, EC 3.5.99.-). Catalysed by D-galactosamine 6-phosphate deaminase/isomerase: agaS (ECO111_3960).
D-Tagatose 6-phosphate <=> D-Tagatose 1,6-bisphosphate. D-Tagatose 6-phosphate + ATP <=> D-Tagatose 1,6-bisphosphate + ADP (R03236, EC 2.7.1.11). Catalysed by 6-phosphofructokinase 1: pfkA; 6-phosphofructokinase 2: pfkB.
D-Tagatose 1,6-bisphosphate <=> D-Glyceraldehyde 3-phosphate. D-Tagatose 1,6-bisphosphate <=> Glycerone phosphate + D-Glyceraldehyde 3-phosphate (R01069, EC 4.1.2.40). Catalysed by tagatose 1,6-diphosphate aldolase GatY/KbaY: gatY (ECO111_2812), kbaY (ECO111_3961), ECO111_4081; D-tagatose-1,6-bisphosphate aldolase subunit GatZ/KbaZ: gatZ (ECO111_2811), kbaZ (ECO111_3954).
D-Tagatose 6-phosphate <=> D-Tagatose 1,6-bisphosphate. CTP + D-Tagatose 6-phosphate <=> CDP + D-Tagatose 1,6-bisphosphate (R03237, EC 2.7.1.11). Catalysed by 6-phosphofructokinase 1: pfkA; 6-phosphofructokinase 2: pfkB.
D-Tagatose 6-phosphate <=> D-Tagatose 1,6-bisphosphate. UTP + D-Tagatose 6-phosphate <=> UDP + D-Tagatose 1,6-bisphosphate (R03238, EC 2.7.1.11). Catalysed by 6-phosphofructokinase 1: pfkA; 6-phosphofructokinase 2: pfkB.
D-Tagatose 6-phosphate <=> D-Tagatose 1,6-bisphosphate. ITP + D-Tagatose 6-phosphate <=> IDP + D-Tagatose 1,6-bisphosphate (R03239, EC 2.7.1.11). Catalysed by 6-phosphofructokinase 1: pfkA; 6-phosphofructokinase 2: pfkB.
myo-Inositol 4-phosphate <=> myo-Inositol. myo-Inositol 4-phosphate + H2O <=> myo-Inositol + Orthophosphate (R01186, EC 3.1.3.25). Catalysed by myo-inositol-1(or 4)-monophosphatase: suhB.
Glycerone <=> Glycerone phosphate. Phosphoenolpyruvate + Glycerone <=> Pyruvate + Glycerone phosphate (R01012, EC 2.7.1.121). Catalysed by phosphoenolpyruvate---glycerone phosphotransferase subunit DhaK: dhaK (ECO111_1529); phosphoenolpyruvate---glycerone phosphotransferase subunit DhaL: dhaL (ECO111_1528); phosphoenolpyruvate---glycerone phosphotransferase subunit DhaM: dhaH (ECO111_1527).
Glycerone <=> Glycerol. Glycerol + NAD+ <=> Glycerone + NADH + H+ (R01034, EC 1.1.1.6). Catalysed by glycerol dehydrogenase: gldA (ECO111_4771).
4-Aminobutyraldehyde <=> 4-Aminobutanoate. 4-Aminobutyraldehyde + NAD+ + H2O <=> 4-Aminobutanoate + NADH + H+ (R02549, EC 1.2.1.19). Catalysed by aminobutyraldehyde dehydrogenase: ydcW.
N-Methylputrescine <=> 1-Methylpyrrolinium. N-Methylputrescine + Oxygen + H+ <=> 1-Methylpyrrolinium + Hydrogen peroxide + Ammonia (R04027, EC 1.4.3.21). Catalysed by primary-amine oxidase: tynA.
Putrescine <=> N-Acetylputrescine. Acetyl-CoA + Putrescine <=> CoA + N-Acetylputrescine (R01154, EC 2.3.1.57). Catalysed by diamine N-acetyltransferase: speG (ECO111_2051).
Putrescine <=> 4-Aminobutyraldehyde. Putrescine + 2-Oxoglutarate <=> 4-Aminobutyraldehyde + L-Glutamate (R01155, EC 2.6.1.82). Catalysed by putrescine aminotransferase: ygjG.
3,4-Dihydroxymandelaldehyde <=> 3,4-Dihydroxyphenylethyleneglycol. 3,4-Dihydroxyphenylethyleneglycol + NAD+ <=> 3,4-Dihydroxymandelaldehyde + NADH + H+ (R04880, EC 1.1.1.1). Catalysed by alcohol dehydrogenase: ECO111_4725; S-(hydroxymethyl)glutathione dehydrogenase / alcohol dehydrogenase: frmA; acetaldehyde dehydrogenase / alcohol dehydrogenase: adhE; alcohol dehydrogenase, propanol-preferring: adhP; alcohol dehydrogenase: ECO111_4725, yiaY (ECO111_4409).
Creatinine <=> N-Methylhydantoin. Creatinine + H2O <=> N-Methylhydantoin + Ammonia (R02922, EC 3.5.4.21). Catalysed by cytosine/creatinine deaminase: codA.
L-Glutamate 5-semialdehyde <=> L-Glutamate. L-Glutamate 5-semialdehyde + NAD+ + H2O <=> L-Glutamate + NADH + H+ (R00245, EC 1.2.1.88). Catalysed by RHH-type transcriptional regulator, proline utilization regulon repressor / proline dehydrogenase / delta 1-pyrroline-5-carboxylate dehydrogenase: putA.
3'-Phosphoadenylyl sulfate <=> Adenylyl sulfate. 3'-Phosphoadenylyl sulfate + H2O <=> Adenylyl sulfate + Orthophosphate (R00508, EC 3.1.3.7). Catalysed by 3'(2'), 5'-bisphosphate nucleotidase: cysQ (ECO111_5101).
D-Tagatose <=> D-Tagatose 6-phosphate. ATP + D-Tagatose <=> ADP + D-Tagatose 6-phosphate (R02927, EC 2.7.1.101). Catalysed by tagatose kinase: ECO111_4077, ECO111_4083.
Galactitol <=> Galactitol 1-phosphate. Galactitol + Protein N(pi)-phospho-L-histidine <=> Galactitol 1-phosphate + Protein histidine (R05570, EC 2.7.1.200). Catalysed by galactitol PTS system EIIA component: gatA (ECO111_2810); galactitol PTS system EIIB component: gatB (ECO111_2809); galactitol PTS system EIIC component: gatC (ECO111_2808).
Galactitol 1-phosphate <=> D-Tagatose 6-phosphate. Galactitol 1-phosphate + NAD+ <=> D-Tagatose 6-phosphate + NADH + H+ (R05571, EC 1.1.1.251). Catalysed by galactitol-1-phosphate 5-dehydrogenase: gatD (ECO111_2807).
D-Galactose <=> D-Tagatose (R13545, EC 5.3.1.4). Catalysed by L-arabinose isomerase: araA.
Lactose <=> alpha-D-Glucose + D-Galactose. Lactose + H2O <=> alpha-D-Glucose + D-Galactose (R01678, EC 3.2.1.23). Catalysed by beta-galactosidase: lacZ (ECO111_0380); evolved beta-galactosidase subunit alpha: ebgA (ECO111_3898); evolved beta-galactosidase subunit beta: ebgC (ECO111_3899).
Raffinose <=> Sucrose. Raffinose + H2O <=> D-Galactose + Sucrose (R01103, EC 3.2.1.22). Catalysed by alpha-galactosidase: melA (ECO111_4989).
Raffinose <=> Melibiose. Raffinose + H2O <=> Melibiose + D-Fructose (R02410, EC 3.2.1.26). Catalysed by beta-fructofuranosidase: ECO111_3098.
Melibiose <=> D-Glucose. Melibiose + H2O <=> D-Galactose + D-Glucose (R01101, EC 3.2.1.22). Catalysed by alpha-galactosidase: melA.
Stachyose <=> D-Gal alpha 1->6D-Gal alpha 1->6D-Glucose. Stachyose + H2O <=> D-Gal alpha 1->6D-Gal alpha 1->6D-Glucose + D-Fructose (R03635, EC 3.2.1.26). Catalysed by beta-fructofuranosidase: ECO111_3098.
D-Gal alpha 1->6D-Gal alpha 1->6D-Glucose <=> D-Galactose. D-Gal alpha 1->6D-Gal alpha 1->6D-Glucose + H2O <=> D-Galactose + Melibiose (R05549, EC 3.2.1.22). Catalysed by alpha-galactosidase: melA.
Raffinose <=> Stachyose. Stachyose + H2O <=> Raffinose + D-Galactose (R03634, EC 3.2.1.22). Catalysed by alpha-galactosidase: melA.
sn-Glycerol 3-phosphate <=> Glycerone phosphate. sn-Glycerol 3-phosphate + NAD+ <=> Glycerone phosphate + NADH + H+ (R00842, EC 1.1.1.94). Catalysed by glycerol-3-phosphate dehydrogenase (NAD(P)+): gpsA (ECO111_4433).
sn-Glycerol 3-phosphate <=> Glycerone phosphate. sn-Glycerol 3-phosphate + NADP+ <=> Glycerone phosphate + NADPH + H+ (R00844, EC 1.1.1.94). Catalysed by glycerol-3-phosphate dehydrogenase (NAD(P)+): gpsA.
sn-Glycerol 3-phosphate <=> Glycerol. ATP + Glycerol <=> ADP + sn-Glycerol 3-phosphate (R00847, EC 2.7.1.30). Catalysed by glycerol kinase: glpK (ECO111_4749).
sn-Glycerol 3-phosphate <=> Glycerone phosphate. sn-Glycerol 3-phosphate + FAD <=> Glycerone phosphate + FADH2 (R00848, EC 1.1.5.3). Catalysed by glycerol-3-phosphate dehydrogenase: glpA (ECO111_2993), glpD (ECO111_4234); glycerol-3-phosphate dehydrogenase subunit B: glpB (ECO111_2994); glycerol-3-phosphate dehydrogenase subunit C: glpC (ECO111_2995).
sn-Glycerol 3-phosphate <=> 1-Acyl-sn-glycerol 3-phosphate. Acyl phosphate + sn-Glycerol 3-phosphate <=> 1-Acyl-sn-glycerol 3-phosphate + Orthophosphate (R12241, EC 2.3.1.275). Catalysed by acyl phosphate:glycerol-3-phosphate acyltransferase: ygiH (ECO111_3882).
1-Organyl-2-lyso-sn-glycero-3-phosphocholine <=> 1-Radyl-2-acyl-sn-glycero-3-phosphocholine. 1-Radyl-2-acyl-sn-glycero-3-phosphocholine + H2O <=> 1-Organyl-2-lyso-sn-glycero-3-phosphocholine + Carboxylate (R07387, EC 3.1.1.4). Catalysed by phospholipase A1/A2: pldA.
1,2-Diacyl-sn-glycerol <=> Phosphatidate. ATP + 1,2-Diacyl-sn-glycerol <=> ADP + Phosphatidate (R02240, EC 2.7.1.107). Catalysed by diacylglycerol kinase (ATP): ECO111_1222, dgkA (ECO111_4865).
N-Acetyl-D-glucosamine 6-phosphate <=> D-Glucosamine 6-phosphate. N-Acetyl-D-glucosamine 6-phosphate + H2O <=> D-Glucosamine 6-phosphate + Acetate (R02059, EC 3.5.1.25). Catalysed by N-acetylglucosamine-6-phosphate deacetylase: nagA (ECO111_0696).
N-Acetyl-D-glucosamine 6-phosphate <=> N-Acetyl-D-mannosamine 6-phosphate (R02087, EC 5.1.3.9). Catalysed by N-acylglucosamine-6-phosphate 2-epimerase: nanE (ECO111_4043).
N-Acetyl-D-glucosamine 6-phosphate <=> N-Acetylmuramic acid 6-phosphate. (R)-Lactate + N-Acetyl-D-glucosamine 6-phosphate <=> N-Acetylmuramic acid 6-phosphate + H2O (R08555, EC 4.2.1.126). Catalysed by N-acetylmuramic acid 6-phosphate etherase: murQ (ECO111_3157).
Ethylene glycol <=> Glycolaldehyde. Ethylene glycol + NAD+ <=> Glycolaldehyde + NADH + H+ (R01781, EC 1.1.1.77). Catalysed by lactaldehyde reductase: fucO (ECO111_3524).
Phytic acid <=> Inositol 1,2,3,5,6-pentakisphosphate. Phytic acid + H2O <=> Inositol 1,2,3,5,6-pentakisphosphate + Orthophosphate (R03372, EC 3.1.3.26). Catalysed by 4-phytase / acid phosphatase: appA.
Lactosylceramide <=> Globotriaosylceramide. H2O + Globotriaosylceramide <=> D-Galactose + Lactosylceramide (R05961, EC 3.2.1.22). Catalysed by alpha-galactosidase: melA.
5-Dehydro-4-deoxy-D-glucuronate <=> (4S)-4,6-Dihydroxy-2,5-dioxohexanoate (R04383, EC 5.3.1.17). Catalysed by 4-deoxy-L-threo-5-hexosulose-uronate ketol-isomerase: kduI (ECO111_3572).
Ethanolamine <=> Acetaldehyde. Ethanolamine <=> Acetaldehyde + Ammonia (R00749, EC 4.3.1.7). Catalysed by ethanolamine ammonia-lyase large subunit: eutB (ECO111_3170); ethanolamine ammonia-lyase small subunit: eutC (ECO111_3169); ethanolamine utilization protein EutA: eutA (ECO111_3171).
CDP-diacylglycerol <=> Phosphatidylglycerophosphate. CDP-diacylglycerol + sn-Glycerol 3-phosphate <=> CMP + Phosphatidylglycerophosphate (R01801, EC 2.7.8.5). Catalysed by CDP-diacylglycerol---glycerol-3-phosphate 3-phosphatidyltransferase: pgsA (ECO111_2492).
Phosphatidylglycerophosphate <=> Phosphatidylglycerol. Phosphatidylglycerophosphate + H2O <=> Phosphatidylglycerol + Orthophosphate (R02029, EC 3.1.3.27). Catalysed by phosphatidylglycerophosphatase A: pgpA (ECO111_0448); phosphatidylglycerophosphatase B: pgpB (ECO111_1659).
Cardiolipin <=> Phosphatidylglycerol. 2 Phosphatidylglycerol <=> Cardiolipin + Glycerol (R07390, EC 2.7.8.-). Catalysed by cardiolipin synthase A/B: ybhO (ECO111_0850), cls (ECO111_1576).
Cardiolipin <=> Phosphatidylglycerol. Phosphatidylglycerol + Phosphatidylethanolamine <=> Cardiolipin + Ethanolamine (R11062, EC 2.7.8.-). Catalysed by cardiolipin synthase C: ymdC (ECO111_1324).
D-Glucose 6-phosphate <=> D-Glucose. ATP + D-Glucose <=> ADP + D-Glucose 6-phosphate (R00299, EC 2.7.1.2). Catalysed by glucokinase: glk.
D-Glucose 6-phosphate <=> D-Fructose 6-phosphate (R00771, EC 5.3.1.9). Catalysed by glucose-6-phosphate isomerase: pgi.
Lactosylceramide <=> Glucosylceramide. Lactosylceramide + H2O <=> Glucosylceramide + D-Galactose (R03355, EC 3.2.1.23). Catalysed by beta-galactosidase: lacZ.
Glutathione <=> Cys-Gly. Glutathione + H2O <=> Cys-Gly + L-Glutamate (R00494, EC 3.4.19.13). Catalysed by gamma-glutamyltranspeptidase / glutathione hydrolase: ggt (ECO111_4255).
Cys-Gly <=> Glycine + L-Cysteine. Cys-Gly + H2O <=> L-Cysteine + Glycine (R00899, EC 3.4.11.1, 3.4.11.2, 3.4.11.23, 3.4.13.-). Catalysed by leucyl aminopeptidase: pepA (ECO111_5144); aminopeptidase N: pepN (ECO111_1000); dipeptidase D: pepD (ECO111_0299); PepB aminopeptidase: pepB (ECO111_3247).
Glutathione <=> (5-L-Glutamyl)-L-amino acid. Glutathione + L-Amino acid <=> Cys-Gly + (5-L-Glutamyl)-L-amino acid (R01262, EC 2.3.2.2). Catalysed by gamma-glutamyltranspeptidase / glutathione hydrolase: ggt.
Glutathione <=> R-S-Glutathione. RX + Glutathione <=> Halide + R-S-Glutathione (R03522, EC 2.5.1.18). Catalysed by glutathione S-transferase: yliJ (ECO111_0906), gst (ECO111_2105).
R-S-Glutathione <=> R-S-Cysteinylglycine. R-S-Glutathione + H2O <=> R-S-Cysteinylglycine + L-Glutamate (R03916, EC 2.3.2.2). Catalysed by gamma-glutamyltranspeptidase / glutathione hydrolase: ggt.
R-S-Cysteinylglycine <=> S-Substituted L-cysteine. R-S-Cysteinylglycine + H2O <=> S-Substituted L-cysteine + Glycine (R04951, EC 3.4.11.1, 3.4.11.2, 3.4.11.23, 3.4.13.-). Catalysed by leucyl aminopeptidase: pepA; aminopeptidase N: pepN; dipeptidase D: pepD; PepB aminopeptidase: pepB.
Glutathione disulfide <=> Glutathione. 2 Glutathione + NADP+ <=> Glutathione disulfide + NADPH + H+ (R00115, EC 1.8.1.7). Catalysed by glutathione reductase (NADPH): gor (ECO111_4308).
Glutathione <=> 5-Oxoproline + Cys-Gly. Glutathione <=> Cys-Gly + 5-Oxoproline (R11861, EC 4.3.2.7). Catalysed by glutathione-specific gamma-glutamylcyclotransferase: chaC (ECO111_1550).
Glutathione disulfide <=> Glutathione. Hydrogen peroxide + 2 Glutathione <=> Glutathione disulfide + 2 H2O (R00274, EC 1.11.1.9). Catalysed by glutathione peroxidase: btuE (ECO111_2180).
L-Fucose <=> L-Fuculose (R03163, EC 5.3.1.25, 5.3.1.3). Catalysed by L-fucose/D-arabinose isomerase: fucI (ECO111_3527).
L-Fuculose <=> L-Fuculose 1-phosphate. ATP + L-Fuculose <=> ADP + L-Fuculose 1-phosphate (R03241, EC 2.7.1.51). Catalysed by L-fuculokinase: fucK (ECO111_3528).
L-Fuculose 1-phosphate <=> Glycerone phosphate. L-Fuculose 1-phosphate <=> Glycerone phosphate + (S)-Lactaldehyde (R02262, EC 4.1.2.17). Catalysed by L-fuculose-phosphate aldolase: fucA.
(R)-Malate <=> Pyruvate. (R)-Malate + NAD+ <=> Pyruvate + CO2 + NADH + H+ (R00215, EC 1.1.1.83). Catalysed by tartrate dehydrogenase/decarboxylase / D-malate dehydrogenase: yeaU (ECO111_2306).
(R,R)-Tartaric acid <=> Oxaloacetate. (R,R)-Tartaric acid <=> Oxaloacetate + H2O (R00339, EC 4.2.1.32). Catalysed by L(+)-tartrate dehydratase alpha subunit: ttdA (ECO111_3884); L(+)-tartrate dehydratase beta subunit: ttdB (ECO111_3885).
4-Hydroxy-2-oxoglutarate <=> Glyoxylate. 4-Hydroxy-2-oxoglutarate <=> Pyruvate + Glyoxylate (R00470, EC 4.1.3.42). Catalysed by 2-dehydro-3-deoxyphosphogluconate aldolase / (4S)-4-hydroxy-2-oxoglutarate aldolase: eda.
L-Asparagine <=> L-Aspartate. ATP + L-Aspartate + Ammonia <=> AMP + Diphosphate + L-Asparagine (R00483, EC 6.3.1.1). Catalysed by aspartate--ammonia ligase: asnA (ECO111_4578).
L-Asparagine <=> L-Aspartate. L-Asparagine + H2O <=> L-Aspartate + Ammonia (R00485, EC 3.5.1.1). Catalysed by L-asparaginase: ansA (ECO111_2278), ansB (ECO111_3708); L-asparaginase / beta-aspartyl-peptidase: iaaA (ECO111_0896).
L-Asparagine <=> L-Aspartate. ATP + L-Aspartate + L-Glutamine + H2O <=> AMP + Diphosphate + L-Asparagine + L-Glutamate (R00578, EC 6.3.5.4). Catalysed by asparagine synthase (glutamine-hydrolysing): asnB (ECO111_0693).
ITP <=> IDP. ITP + H2O <=> IDP + Orthophosphate (R00719, EC 3.6.1.73). Catalysed by inosine/xanthosine triphosphatase: yjjX (ECO111_5255).
ITP <=> IMP. ITP + H2O <=> IMP + Diphosphate (R00720, EC 3.6.1.66). Catalysed by XTP/dITP diphosphohydrolase: yggV; nucleoside triphosphate diphosphatase: mazG.
ITP <=> IDP. ATP + IDP <=> ADP + ITP (R00722, EC 2.7.4.6). Catalysed by nucleoside-diphosphate kinase: ndk.
Ethanol <=> Acetaldehyde. Ethanol + NADP+ <=> Acetaldehyde + NADPH + H+ (R00746, EC 1.1.1.2). Catalysed by alcohol/geraniol dehydrogenase (NADP+): yjgB (ECO111_5148); alcohol dehydrogenase (NADP+): yahK (ECO111_0364).
Ethanol <=> Acetaldehyde. Ethanol + NAD+ <=> Acetaldehyde + NADH + H+ (R00754, EC 1.1.1.1). Catalysed by alcohol dehydrogenase: ECO111_4725; S-(hydroxymethyl)glutathione dehydrogenase / alcohol dehydrogenase: frmA; alcohol dehydrogenase: eutG (ECO111_3173); acetaldehyde dehydrogenase / alcohol dehydrogenase: adhE; alcohol dehydrogenase, propanol-preferring: adhP; alcohol dehydrogenase: ECO111_4725, yiaY.
D-Ribose <=> D-Ribose 5-phosphate. ATP + D-Ribose <=> ADP + D-Ribose 5-phosphate (R01051, EC 2.7.1.15). Catalysed by ribokinase: rbsK (ECO111_4586).
ADP-ribose <=> D-Ribose 5-phosphate. ADP-ribose + H2O <=> AMP + D-Ribose 5-phosphate (R01054, EC 3.6.1.13, 3.6.1.-). Catalysed by ADP-ribose diphosphatase: nudF (ECO111_3857); ADP compounds hydrolase: nudE (ECO111_4206).
Butanal <=> Butanoyl-CoA. Butanal + CoA + NAD+ <=> Butanoyl-CoA + NADH + H+ (R01172, EC 1.2.1.10). Catalysed by acetaldehyde dehydrogenase / alcohol dehydrogenase: adhE; acetaldehyde dehydrogenase: mhpF.
2-Oxosuccinamate <=> Oxaloacetate. 2-Oxosuccinamate + H2O <=> Oxaloacetate + Ammonia (R00348, EC 3.5.1.3). Catalysed by omega-amidase: yafV.
Phenyllactate <=> Phenylpyruvate. Phenyllactate + NAD+ <=> Phenylpyruvate + NADH + H+ (R01370, EC 1.1.1.237). Catalysed by hydroxycarboxylate dehydrogenase B: ybiC (ECO111_0862).
Phenyllactate <=> Phenylpyruvate. Phenyllactate + NADP+ <=> Phenylpyruvate + NADPH + H+ (R01371, EC 1.1.1.237). Catalysed by hydroxycarboxylate dehydrogenase B: ybiC.
Acyl-[acyl-carrier protein] <=> trans-2,3-Dehydroacyl-[acyl-carrier protein]. Acyl-[acyl-carrier protein] + NADP+ <=> trans-2,3-Dehydroacyl-[acyl-carrier protein] + NADPH + H+ (R01404, EC 1.3.1.10). Catalysed by enoyl-[acyl-carrier protein] reductase I: fabI.
5-Methylcytosine <=> Thymine. 5-Methylcytosine + H2O <=> Thymine + Ammonia (R01411, EC 3.5.4.1). Catalysed by cytosine/creatinine deaminase: codA.
D-Xylose <=> D-Xylulose (R01432, EC 5.3.1.5). Catalysed by xylose isomerase: xylA.
Cob(I)alamin <=> Cobamide coenzyme. ATP + Cob(I)alamin <=> Triphosphate + Cobamide coenzyme (R01492, EC 2.5.1.154, 2.5.1.17). Catalysed by ethanolamine utilization cobalamin adenosyltransferase: eutT (ECO111_3179); cob(I)alamin adenosyltransferase: btuR.
Deoxycytidine <=> dCMP. dCMP + H2O <=> Deoxycytidine + Orthophosphate (R01664, EC 3.1.3.5, 3.1.3.89, 3.1.3.-). Catalysed by 5'-nucleotidase: nagD; 5'/3'-nucleotidase: surE; 5'-nucleotidase: ECO111_4879; 5'-deoxynucleotidase: yfbR; pyrimidine 5'-nucleotidase: yjjG; 5'-nucleotidase / UDP-sugar diphosphatase: ushA.
Pyridoxal <=> Pyridoxine. Pyridoxine + NADP+ <=> Pyridoxal + NADPH + H+ (R01708, EC 1.1.1.65). Catalysed by pyridoxine 4-dehydrogenase: ydbC (ECO111_1795).
Pyridoxal <=> Pyridoxamine. Pyridoxamine + H2O + Oxygen <=> Pyridoxal + Ammonia + Hydrogen peroxide (R01710, EC 1.4.3.5). Catalysed by pyridoxamine 5'-phosphate oxidase: pdxH.
Pyridoxal <=> Pyridoxine. Pyridoxine + Oxygen <=> Pyridoxal + Hydrogen peroxide (R01711, EC 1.4.3.5). Catalysed by pyridoxamine 5'-phosphate oxidase: pdxH.
(R)-S-Lactoylglutathione <=> (R)-Lactate. (R)-S-Lactoylglutathione + H2O <=> Glutathione + (R)-Lactate (R01736, EC 3.1.2.6). Catalysed by hydroxyacylglutathione hydrolase: gloB (ECO111_0209), ycbL (ECO111_0995).
2-Keto-D-gluconic acid <=> D-Gluconic acid. D-Gluconic acid + NADP+ <=> 2-Keto-D-gluconic acid + NADPH + H+ (R01739, EC 1.1.1.215). Catalysed by glyoxylate/hydroxypyruvate/2-ketogluconate reductase: tiaE.
O-Acetyl-L-homoserine <=> L-Homoserine. Acetyl-CoA + L-Homoserine <=> CoA + O-Acetyl-L-homoserine (R01776, EC 2.3.1.31). Catalysed by homoserine O-succinyltransferase/O-acetyltransferase: metA.
Quinate <=> 3-Dehydroquinate. Quinate + NAD+ <=> 3-Dehydroquinate + NADH + H+ (R01872, EC 1.1.1.282). Catalysed by quinate/shikimate dehydrogenase: ydiB.
Glutathionylspermidine <=> Spermidine + Glutathione. ATP + Glutathione + Spermidine <=> ADP + Orthophosphate + Glutathionylspermidine (R01917, EC 6.3.1.8). Catalysed by glutathionylspermidine amidase/synthetase: gss (ECO111_3818).
Glutathionylspermidine <=> Spermidine + Glutathione. Glutathionylspermidine + H2O <=> Glutathione + Spermidine (R01918, EC 3.5.1.78). Catalysed by glutathionylspermidine amidase/synthetase: gss.
O-Acetyl-L-homoserine <=> L-Homocysteine. O-Acetyl-L-homoserine + Thiosulfate + Thioredoxin + H+ <=> L-Homocysteine + Sulfite + Thioredoxin disulfide + Acetate (R02026). Catalysed by cystathionine gamma-synthase: metB.
Mannitol <=> D-Mannitol 1-phosphate. D-Mannitol 1-phosphate + H2O <=> Mannitol + Orthophosphate (R02167, EC 3.1.3.22). Catalysed by mannitol-1-/sugar-/sorbitol-6-phosphatase: yfbT (ECO111_3041); mannitol-1-/sugar-/sorbitol-6-/2-deoxyglucose-6-phosphatase: yniC (ECO111_2237).
D-Mannitol 1-phosphate <=> D-Fructose 6-phosphate. D-Mannitol 1-phosphate + NAD+ <=> D-Fructose 6-phosphate + NADH + H+ (R00758, EC 1.1.1.17). Catalysed by mannitol-1-phosphate 5-dehydrogenase: mtlD (ECO111_4421).
Propane-1,2-diol <=> (S)-Lactaldehyde. Propane-1,2-diol + NAD+ <=> (S)-Lactaldehyde + NADH + H+ (R02257, EC 1.1.1.77). Catalysed by lactaldehyde reductase: fucO.
(S)-Lactaldehyde <=> Methylglyoxal. (S)-Lactaldehyde + NAD+ <=> Methylglyoxal + NADH + H+ (R10715, EC 1.1.1.6). Catalysed by glycerol dehydrogenase: gldA.
Arachidonate <=> Phosphatidylcholine. Phosphatidylcholine + H2O <=> 1-Acyl-sn-glycero-3-phosphocholine + Arachidonate (R01317, EC 3.1.1.4). Catalysed by phospholipase A1/A2: pldA.
Nicotinamide-beta-riboside <=> Nicotinamide. Nicotinamide-beta-riboside + Orthophosphate <=> Nicotinamide + alpha-D-Ribose 1-phosphate (R02294, EC 2.4.2.1). Catalysed by purine-nucleoside phosphorylase: xapA; purine-nucleoside phosphorylase: deoD.
Nicotinamide-beta-riboside <=> Nicotinamide D-ribonucleotide. Nicotinamide D-ribonucleotide + H2O <=> Nicotinamide-beta-riboside + Orthophosphate (R02323, EC 3.1.3.5). Catalysed by 5'-nucleotidase: nagD; 5'/3'-nucleotidase: surE; 5'-nucleotidase / UDP-sugar diphosphatase: ushA.
Nicotinamide D-ribonucleotide <=> NAD+. NAD+ + H2O <=> AMP + Nicotinamide D-ribonucleotide (R00103, EC 3.6.1.22, 3.6.1.9). Catalysed by NAD+ diphosphatase: nudC; nucleoside triphosphate diphosphatase: mazG.
Nicotinamide D-ribonucleotide <=> NAD+. ATP + Nicotinamide D-ribonucleotide <=> Diphosphate + NAD+ (R00137, EC 2.7.7.1, 2.7.7.18). Catalysed by nicotinate-nucleotide adenylyltransferase: nadD; HTH-type transcriptional regulator, transcriptional repressor of NAD biosynthesis genes: nadR.
Nicotinamide D-ribonucleotide <=> Nicotinate D-ribonucleotide. Nicotinamide D-ribonucleotide + H2O <=> Nicotinate D-ribonucleotide + Ammonia (R02322, EC 3.5.1.42). Catalysed by nicotinamide-nucleotide amidase: ygaD (ECO111_3418).
Nicotinamide-beta-riboside <=> Nicotinamide D-ribonucleotide. ATP + Nicotinamide-beta-riboside <=> ADP + Nicotinamide D-ribonucleotide (R02324, EC 2.7.1.22). Catalysed by HTH-type transcriptional regulator, transcriptional repressor of NAD biosynthesis genes: nadR.
L-Rhamnose <=> L-Rhamnulose (R02437, EC 5.3.1.14). Catalysed by L-rhamnose isomerase: rhaA (ECO111_4727).
L-Rhamnulose <=> L-Rhamnulose 1-phosphate. ATP + L-Rhamnulose <=> ADP + L-Rhamnulose 1-phosphate (R03014, EC 2.7.1.5). Catalysed by rhamnulokinase: rhaB.
L-Rhamnulose 1-phosphate <=> Glycerone phosphate. L-Rhamnulose 1-phosphate <=> Glycerone phosphate + (S)-Lactaldehyde (R02263, EC 4.1.2.19). Catalysed by rhamnulose-1-phosphate aldolase: rhaD.
Deoxycytidine <=> Deoxyuridine. Deoxycytidine + H2O <=> Deoxyuridine + Ammonia (R02485, EC 3.5.4.5). Catalysed by cytidine deaminase: cdd.
Deoxyuridine <=> dUMP. ATP + Deoxyuridine <=> ADP + dUMP (R02099, EC 2.7.1.21). Catalysed by thymidine kinase: tdk.
Deoxyuridine <=> dUMP. dUMP + H2O <=> Deoxyuridine + Orthophosphate (R02102, EC 3.1.3.5, 3.1.3.89, 3.1.3.-). Catalysed by 5'-nucleotidase: nagD; 5'/3'-nucleotidase: surE; 5'-nucleotidase: ECO111_4879; 5'-deoxynucleotidase: yfbR; pyrimidine 5'-nucleotidase: yjjG; 5'-nucleotidase / UDP-sugar diphosphatase: ushA.
Deoxyuridine <=> Uracil. Deoxyuridine + Orthophosphate <=> Uracil + 2-Deoxy-D-ribose 1-phosphate (R02484, EC 2.4.2.3, 2.4.2.1). Catalysed by uridine phosphorylase: udp; purine-nucleoside phosphorylase: xapA; purine-nucleoside phosphorylase: deoD.
(R)-Lactaldehyde <=> Methylglyoxal. (R)-Lactaldehyde + NAD+ <=> Methylglyoxal + NADH + H+ (R02527, EC 1.1.1.79). Catalysed by glyoxylate/hydroxypyruvate reductase: ycdW.
(R)-S-Lactoylglutathione <=> Methylglyoxal. (R)-S-Lactoylglutathione <=> Glutathione + Methylglyoxal (R02530, EC 4.4.1.5). Catalysed by lactoylglutathione lyase: gloA (ECO111_2121).
N-Trimethyl-2-aminoethylphosphonate <=> CMP-N-trimethyl-2-aminoethylphosphonate. CTP + N-Trimethyl-2-aminoethylphosphonate <=> Diphosphate + CMP-N-trimethyl-2-aminoethylphosphonate (R02590, EC 2.7.7.15). Catalysed by choline-phosphate cytidylyltransferase: ECO111_0266.
